dTDP-L-rhamnose biosynthesis II in Arabidopsis thaliana
Subsystem of ARA (lmarmiesse/TIMViz), a genome-scale metabolic model of Arabidopsis thaliana. It holds 3 reactions and 1 gene.

reaction | equation | compartment | EC | gene rule | PMID
DTDPGLUCOSEPP-RXN | H+ + dTTP + α-D-glucose 1-phosphate → diphosphate + dTDP-α-D-glucose | cytosol | 2.7.7.24 | - | -
DTDPGLUCDEHYDRAT-RXN | dTDP-α-D-glucose → H2O + dTDP-4-dehydro-6-deoxy-α-D-glucose | cytosol | 4.2.1.46 | - | -
RXN-5461 | H+ + NADPH + dTDP-4-dehydro-6-deoxy-α-D-glucose → dTDP-6-deoxy-β-L-mannose + NADP+ | cytosol | - | NRS/ER | -